One subsystem of Leptolyngbya_sp.O-77 (paromita98/RECONSTRUCTION-OF-GENOME-SCALE-METABOLIC-MODEL), a genome-scale metabolic model of an organism or community that the file does not name: 11 reactions and 9 genes.

1. Ferrocytochrome-c:oxygen oxidoreductase, EC 1.9.3.1
   4 H+ + O2 + 4 Cytochrome c2+ => 2 H2O + 4 Cytochrome c3+  (cytosol)
   Genes: (NZ_AP017367_1_4740936_4740310 or NZ_AP017367_1_5389535_5390110) and (NZ_AP017367_1_4742775_4741126 or NZ_AP017367_1_5387794_5389458) and (NZ_AP017367_1_4743956_4742877 or NZ_AP017367_1_5386787_5387647)

2. Plastoquinol:oxidized-plastocyanin oxidoreductase, EC 7.1.1.6, 1.10.9.1
   Plastoquinol-1 + 2 Oxidized plastocyanin => 2 H+ + 2 Reduced plastocyanin + Plastoquinone-1  (cytosol)
   Genes: NZ_AP017367_1_3890534_3891073

3. Plastoquinol:oxidized-plastocyanin oxidoreductase, EC 7.1.1.6, 1.10.9.1
   2 Oxidized plastocyanin + Plastoquinol-9 => 2 H+ + 2 Reduced plastocyanin + Plastoquinone A  (cytosol)
   Genes: NZ_AP017367_1_3890534_3891073

4. plastoquinol-plastocyanin reductase, EC 7.1.1.6, 1.10.9.1
   2 H+ [cytosol] + 2 Oxidized-Plastocyanins [cytosol] + (all-E)-2,3-dimethyl-5-(3,7,11,15,19,23,27,31,35-nonamethyl-2,6,10,14,18,22,26,30,34-hexatricontanonaenyl)-1,4-benzenediol [cytosol] => 4 H+ [extracellular space] + (all-E)-2,3-dimethyl-5-(3,7,11,15,19,23,27,31,35-nonamethyl-2,6,10,14,18,22,26,30,34-hexatricontanonaenyl)-2,5-cyclohexadiene-1-4-dione [cytosol] + 2 Plastocyanin-Reduced [cytosol]
   Genes: NZ_AP017367_1_3890534_3891073

5. plastoquinol-plastocyanin reductase, EC 7.1.1.6, 1.10.9.1
   2 Oxidized-Plastocyanins + plastoquinol A => 4 H+ + Plastoquinone A + 2 Plastocyanin-Reduced  (cytosol)
   Genes: NZ_AP017367_1_3890534_3891073

6. fumarate reductase, EC 1.3.5.1
   Fumarate + Menaquinol 8 => Succinate + Menaquinone 8  (cytosol)
   Genes: NZ_AP017367_1_1812953_1811457

7. fumarate reductase complex (i.e. FRD, involved in anaerobic respiration, repressed in aerobic respiration), EC 1.3.5.1
   Succinate + Ubiquinone-8 => Fumarate + Ubiquinol-8  (cytosol)
   Genes: NZ_AP017367_1_2051382_2053028

8. fumarate reductase, EC 1.3.5.1
   Fumarate + 2-Demethylmenaquinol 8 => Succinate + 2-Demethylmenaquinone 8  (cytosol)
   Genes: NZ_AP017367_1_1812953_1811457

9. Succinic dehydrogenase, EC 1.3.5.1
   Succinate + Ubiquinone-6 => Fumarate + Ubiquinol-6  (cytosol)
   Genes: NZ_AP017367_1_2051382_2053028

10. succinate dehydrogenase (menaquinol 7:0 proton), EC 1.3.5.1
   Fumarate [cytosol] + mql7 [extracellular space] <=> Succinate [cytosol] + Menaquinone 7 [extracellular space]
   Genes: NZ_AP017367_1_1812953_1811457

11. succinate dehydrogenase (methylmenaquinol 7: 0proton), EC 1.3.5.1
   Fumarate [cytosol] + methymenaquinol 7 [extracellular space] => Succinate [cytosol] + methylmenaquinone 7 [extracellular space]
   Genes: NZ_AP017367_1_1812953_1811457

Subsystem: succinate to chytochrome c oxidase via cytochrome c6